AGORA2 Enterococcus faecium Com15: Beta-alanine metabolism
Organism: Enterococcus faecium Com15
3 reactions and 10 genes.

reaction | equation | compartment | EC | gene rule | PMID
ABUTD: Aminobutyraldehyde Dehydrogenase | 4-Aminobutanal + Water + Nicotinamide adenine dinucleotide → 4-Aminobutanoate + 2 proton + Nicotinamide adenine dinucleotide - reduced | cytosol | 1.2.1.-, 1.2.1.19, 1.2.1.3 | EFWG_RS05085 or WP_002314501.1 | -
CEBALAOR: N-(D-1-carboxyethyl)-beta-alanine:NAD+ oxidoreductase(beta-alanine-forming) | beta-Alanopine + Water + Nicotinamide adenine dinucleotide ⇌ beta-alanine + proton + Nicotinamide adenine dinucleotide - reduced + Pyruvate | cytosol | - | EFWG_RS07620 or EFWG_RS10680 or WP_002314787.1 or WP_002308721.1 or EFWG_RS07260 or WP_002290193.1 | -
NABALAAH: N-Acetyl-beta-alanine amidohydrolase | Water + N-Acetyl-beta-alanine ⇌ Acetate + beta-alanine | cytosol | - | WP_002292705.1 or EFWG_RS10440 | -

Genes: EFWG_RS05085, WP_002314501.1, EFWG_RS07620, EFWG_RS10680, WP_002314787.1, WP_002308721.1, EFWG_RS07260, WP_002290193.1, WP_002292705.1, EFWG_RS10440